CA2 (SystemsBioinformatics/pub-data): Glycerophospholipid metabolism
Organism: Lactiplantibacillus plantarum WCFS1
82 reactions and 10 genes.
The model file names no subsystems; reactions are grouped by the subsystem or pathway that their identifiers have in BiGG, VMH, KEGG or MetaCyc, so a group may be only a fragment of its pathway.

- Phosphate + H+ + Dodecanoyl-ACP (n-C12:0ACP) -> Acyl carrier protein + Dodecanoly-phosphate (n-C12:0) in the cytosol. Acyl-(acyl carrier protein):phosphate acyltransferase (C12:0), encoded by lp_1628 or lp_1629. MetaNetX (MNX) Equation: MNXR81535
- H2O + Dodecanoly-phosphate (n-C12:0) -> Phosphate + 2 H+ + Dodecanoate (n-C12:0) in the cytosol. Acylphosphatase (C12:0), no gene assigned. MetaNetX (MNX) Equation: MNXR81698
- Phosphate + H+ + Myristoyl-ACP (n-C14:0ACP) -> Acyl carrier protein + Tetradecanoyl-phosphate (n-C14:0) in the cytosol. Acyl-(acyl carrier protein):phosphate acyltransferase (C14:0), encoded by lp_1628 or lp_1629. MetaNetX (MNX) Equation: MNXR81536
- H2O + Tetradecanoyl-phosphate (n-C14:0) -> Phosphate + 2 H+ + Tetradecanoate (n-C14:0) in the cytosol. Acylphosphatase (C14:0), no gene assigned. MetaNetX (MNX) Equation: MNXR81699
- Phosphate + H+ + Cis-tetradec-7-enoyl-[acyl-carrier protein] (n-C14:1) -> Acyl carrier protein + Tetradecanoyl-phosphate (n-C14:1) in the cytosol. Acyl-(acyl carrier protein):phosphate acyltransferase (C14:1), encoded by lp_1628 or lp_1629. MetaNetX (MNX) Equation: MNXR81537
- H2O + Tetradecanoyl-phosphate (n-C14:1) -> Phosphate + 2 H+ + Tetradecenoate (n-C14:1) in the cytosol. Acylphosphatase (C14:1), no gene assigned. MetaNetX (MNX) Equation: MNXR81700
- ATP + 2-Acyl-sn-glycero-3-phosphoethanolamine (n-C14:1) + Tetradecenoate (n-C14:1) -> AMP + Diphosphate + Phosphatidylethanolamine (ditetradec-7-enoyl, n-C14:1) in the cytosol. 2-acyl-glycerophospho-ethanolamine acyltransferase (n-C14:1), no gene assigned. MetaNetX (MNX) Equation: MNXR50741
- Phosphate + H+ + Palmitoyl-ACP (n-C16:0ACP) -> Acyl carrier protein + Hexadecanoyl-phosphate (n-C16:0) in the cytosol. Acyl-(acyl carrier protein):phosphate acyltransferase (C16:0), encoded by lp_1628 or lp_1629. MetaNetX (MNX) Equation: MNXR81538
- H2O + Hexadecanoyl-phosphate (n-C16:0) -> Phosphate + 2 H+ + Hexadecanoate (n-C16:0) in the cytosol. Acylphosphatase (C16:0), no gene assigned. MetaNetX (MNX) Equation: MNXR81701
- ATP + 2-Acyl-sn-glycero-3-phosphoethanolamine (n-C16:0) + Hexadecanoate (n-C16:0) -> AMP + Diphosphate + Phosphatidylethanolamine (dihexadecanoyl, n-C16:0) in the cytosol. 2-acyl-glycerophospho-ethanolamine acyltransferase (n-C16:0) (EC 2.3.1.40), no gene assigned. MetaNetX (MNX) Equation: MNXR68136
- Phosphate + H+ + Cis-hexadec-9-enoyl-[acyl-carrier protein] (n-C16:1) -> Acyl carrier protein + Hexadecanoyl-phosphate (n-C16:1) in the cytosol. Acyl-(acyl carrier protein):phosphate acyltransferase (C16:1), encoded by lp_1628 or lp_1629. MetaNetX (MNX) Equation: MNXR81539
- H2O + Hexadecanoyl-phosphate (n-C16:1) -> Phosphate + 2 H+ + Hexadecenoate (n-C16:1) in the cytosol. Acylphosphatase (C16:1), no gene assigned. MetaNetX (MNX) Equation: MNXR81702
- Phosphate + H+ + Octadecanoyl-ACP (n-C18:0ACP) -> Acyl carrier protein + Octadecanoyl-phosphate (n-C18:0) in the cytosol. Acyl-(acyl carrier protein):phosphate acyltransferase (C18:0), encoded by lp_1628 or lp_1629. MetaNetX (MNX) Equation: MNXR81540
- H2O + Octadecanoyl-phosphate (n-C18:0) -> Phosphate + 2 H+ + Octadecanoate (n-C18:0) in the cytosol. Acylphosphatase (C18:0), no gene assigned. MetaNetX (MNX) Equation: MNXR81703
- Phosphate + H+ + Cis-octadec-11-enoyl-[acyl-carrier protein] (n-C18:1) -> Acyl carrier protein + Octadecanoyl-phosphate (n-C18:1) in the cytosol. Acyl-(acyl carrier protein):phosphate acyltransferase (C18:1), encoded by lp_1628 or lp_1629. MetaNetX (MNX) Equation: MNXR81541
- H2O + Octadecanoyl-phosphate (n-C18:1) -> Phosphate + 2 H+ + Octadecenoate (n-C18:1) in the cytosol. Acylphosphatase (C18:1), no gene assigned. MetaNetX (MNX) Equation: MNXR81704
- ATP + 1,2-Diacyl-sn-glycerol (didodecanoyl, n-C12:0) -> ADP + H+ + 1,2-didodecanoyl-sn-glycerol 3-phosphate in the cytosol. Diacylglycerol kinase (n-C12:0), encoded by lp_1150. MetaNetX (MNX) Equation: MNXR68636
- H+ + CTP + 1,2-didodecanoyl-sn-glycerol 3-phosphate -> Diphosphate + CDP-1,2-didodecanoylglycerol in the cytosol. CDP-diacylglycerol synthetase (n-C12:0) (EC 2.7.7.41), encoded by lp_1380. MetaNetX (MNX) Equation: MNXR68647
- L-Serine + CDP-1,2-didodecanoylglycerol -> H+ + CMP + Phosphatidylserine (didodecanoyl, n-C12:0) in the cytosol. Phosphatidylserine syntase (n-C12:0) (EC 2.7.8.8), no gene assigned. MetaNetX (MNX) Equation: MNXR69812
- H+ + Phosphatidylserine (didodecanoyl, n-C12:0) -> Phosphatidylethanolamine (didodecanoyl, n-C12:0) + CO2 in the cytosol. Phosphatidylserine decarboxylase (n-C12:0) (EC 4.1.1.65), no gene assigned. MetaNetX (MNX) Equation: MNXR84034
- ATP + 1,2-Diacyl-sn-glycerol (ditetradecanoyl, n-C14:0) -> ADP + H+ + 1,2-ditetradecanoyl-sn-glycerol 3-phosphate in the cytosol. Diacylglycerol kinase (n-C14:0), encoded by lp_1150. MetaNetX (MNX) Equation: MNXR82116
- H+ + CTP + 1,2-ditetradecanoyl-sn-glycerol 3-phosphate -> Diphosphate + CDP-1,2-ditetradecanoylglycerol in the cytosol. CDP-diacylglycerol synthetase (n-C14:0) (EC 2.7.7.41), encoded by lp_1380. MetaNetX (MNX) Equation: MNXR82152
- L-Serine + CDP-1,2-ditetradecanoylglycerol -> H+ + CMP + Phosphatidylserine (ditetradecanoyl, n-C14:0) in the cytosol. Phosphatidylserine syntase (n-C14:0), no gene assigned. MetaNetX (MNX) Equation: MNXR4488
- H+ + Phosphatidylserine (ditetradecanoyl, n-C14:0) -> Phosphatidylethanolamine (ditetradecanoyl, n-C14:0) + CO2 in the cytosol. Phosphatidylserine decarboxylase (n-C14:0), no gene assigned. MetaNetX (MNX) Equation: MNXR84035
- ATP + 1,2-Diacyl-sn-glycerol (ditetradec-7-enoyl, n-C14:1) -> ADP + H+ + 1,2-ditetradec-7-enoyl-sn-glycerol 3-phosphate in the cytosol. Diacylglycerol kinase (n-C14:1), encoded by lp_1150. MetaNetX (MNX) Equation: MNXR68638
- ATP + 1,2-Diacyl-sn-glycerol (dihexadecanoyl, n-C16:0) -> ADP + H+ + 1,2-dihexadecanoyl-sn-glycerol 3-phosphate in the cytosol. Diacylglycerol kinase (n-C16:0) (EC 2.7.1.107), encoded by lp_1150. MetaNetX (MNX) Equation: MNXR82117
- H+ + CTP + 1,2-dihexadecanoyl-sn-glycerol 3-phosphate -> Diphosphate + CDP-1,2-dihexadecanoylglycerol in the cytosol. CDP-diacylglycerol synthetase (n-C16:0) (EC 2.7.7.41), encoded by lp_1380. MetaNetX (MNX) Equation: MNXR82153
- Glycerol 3-phosphate + CDP-1,2-dihexadecanoylglycerol -> H+ + CMP + Phosphatidylglycerophosphate (dihexadecanoyl, n-C16:0) in the cytosol. Phosphatidylglycerol synthase (n-C16:0) (EC 2.7.8.5), no gene assigned. MetaNetX (MNX) Equation: MNXR69695
- H2O + Phosphatidylglycerophosphate (dihexadecanoyl, n-C16:0) -> Phosphate + Phosphatidylglycerol (dihexadecanoyl, n-C16:0) in the cytosol. Phosphatidylglycerol phosphate phosphatase (n-C16:0) (EC 3.1.3.27), no gene assigned. MetaNetX (MNX) Equation: MNXR69683
- ATP + 1,2-Diacyl-sn-glycerol (dihexadec-9-enoyl, n-C16:1) -> ADP + H+ + 1,2-dihexadec-9-enoyl-sn-glycerol 3-phosphate in the cytosol. Diacylglycerol kinase (n-C16:1), encoded by lp_1150. MetaNetX (MNX) Equation: MNXR68640
- H+ + CTP + 1,2-dihexadec-9-enoyl-sn-glycerol 3-phosphate -> Diphosphate + CDP-1,2-dihexadec-9-enoylglycerol in the cytosol. CDP-diacylglycerol synthetase (n-C16:1) (EC 2.7.7.41), encoded by lp_1380. MetaNetX (MNX) Equation: MNXR68652
- L-Serine + CDP-1,2-dihexadec-9-enoylglycerol -> H+ + CMP + Phosphatidylserine (dihexadec-9-enoyl, n-C16:1) in the cytosol. Phosphatidylserine syntase (n-C16:1) (EC 2.7.8.8), no gene assigned. MetaNetX (MNX) Equation: MNXR69816
- H+ + Phosphatidylserine (dihexadec-9-enoyl, n-C16:1) -> Phosphatidylethanolamine (dihexadec-9enoyl, n-C16:1) + CO2 in the cytosol. Phosphatidylserine decarboxylase (n-C16:1) (EC 4.1.1.65), no gene assigned. MetaNetX (MNX) Equation: MNXR84036
- ATP + 1,2-Diacyl-sn-glycerol (dioctadecanoyl, n-C18:0) -> ADP + H+ + 1,2-dioctadecanoyl-sn-glycerol 3-phosphate in the cytosol. Diacylglycerol kinase (n-C18:0), encoded by lp_1150. MetaNetX (MNX) Equation: MNXR82120
- H+ + CTP + 1,2-dioctadecanoyl-sn-glycerol 3-phosphate -> Diphosphate + CDP-1,2-dioctadecanoylglycerol in the cytosol. CDP-diacylglycerol synthetase (n-C18:0) (EC 2.7.7.41), encoded by lp_1380. MetaNetX (MNX) Equation: MNXR82154
- L-Serine + CDP-1,2-dioctadecanoylglycerol -> H+ + CMP + Phosphatidylserine (dioctadecanoyl, n-C18:0) in the cytosol. Phosphatidylserine syntase (n-C18:0) (EC 2.7.8.8), no gene assigned. MetaNetX (MNX) Equation: MNXR69817
- H+ + Phosphatidylserine (dioctadecanoyl, n-C18:0) -> Phosphatidylethanolamine (dioctadecanoyl, n-C18:0) + CO2 in the cytosol. Phosphatidylserine decarboxylase (n-C18:0) (EC 4.1.1.65), no gene assigned. MetaNetX (MNX) Equation: MNXR69806
- ATP + 1,2-Diacyl-sn-glycerol (dioctadec-11-enoyl, n-C18:1) -> ADP + H+ + 1,2-dioctadec-11-enoyl-sn-glycerol 3-phosphate in the cytosol. Diacylglycerol kinase (n-C18:1), encoded by lp_1150. MetaNetX (MNX) Equation: MNXR68642
- H+ + CTP + 1,2-dioctadec-11-enoyl-sn-glycerol 3-phosphate -> Diphosphate + CDP-1,2-dioctadec-11-enoylglycerol in the cytosol. CDP-diacylglycerol synthetase (n-C18:1) (EC 2.7.7.41), encoded by lp_1380. MetaNetX (MNX) Equation: MNXR68654
- Glycerol 3-phosphate + CDP-1,2-dioctadec-11-enoylglycerol -> H+ + CMP + Phosphatidylglycerophosphate (dioctadec-11-enoyl, n-C18:1) in the cytosol. Phosphatidylglycerol synthase (n-C18:1) (EC 2.7.8.5), no gene assigned. MetaNetX (MNX) Equation: MNXR69699
- H2O + Sn-Glycero-3-phosphocholine -> H+ + Glycerol 3-phosphate + Choline in the cytosol. Glycerophosphodiester phosphodiesterase (Glycerophosphocholine) (EC 3.1.4.46), encoded by lp_1328 or lp_1578 or lp_2582. BioCyc: META:3.1.4.2-RXN
BioPath Reaction: RXN00606
MetaNetX (MNX) Equation: MNXR2802
RHEA: 16061;16062;16063;16064
KEGG Reaction: R01030
- Dodecanoyl-ACP (n-C12:0ACP) + Glycerol 3-phosphate -> Acyl carrier protein + 1-dodecanoyl-sn-glycerol 3-phosphate in the cytosol. Glycerol-3-phosphate acyltransferase (C12:0) (EC 2.3.1.15), encoded by lp_1628 or lp_1629. MetaNetX (MNX) Equation: MNXR55513
- Dodecanoyl-ACP (n-C12:0ACP) + 1-dodecanoyl-sn-glycerol 3-phosphate -> Acyl carrier protein + 1,2-didodecanoyl-sn-glycerol 3-phosphate in the cytosol. 1-tetradecanoyl-sn-glycerol 3-phosphate O-acyltransferase (n-C12:0) (EC 2.3.1.51), no gene assigned. MetaNetX (MNX) Equation: MNXR68311
- Myristoyl-ACP (n-C14:0ACP) + Glycerol 3-phosphate -> Acyl carrier protein + 1-tetradecanoyl-sn-glycerol 3-phosphate in the cytosol. Glycerol-3-phosphate acyltransferase (C14:0) (EC 2.3.1.15), encoded by lp_1628 or lp_1629. MetaNetX (MNX) Equation: MNXR69065
- Myristoyl-ACP (n-C14:0ACP) + 1-tetradecanoyl-sn-glycerol 3-phosphate -> Acyl carrier protein + 1,2-ditetradecanoyl-sn-glycerol 3-phosphate in the cytosol. 1-tetradecanoyl-sn-glycerol 3-phosphate O-acyltransferase (n-C14:0) (EC 2.3.1.51), no gene assigned. MetaNetX (MNX) Equation: MNXR81582
- Palmitoyl-ACP (n-C16:0ACP) + Glycerol 3-phosphate -> Acyl carrier protein + 1-hexadecanoyl-sn-glycerol 3-phosphate in the cytosol. Glycerol-3-phosphate acyltransferase (C16:0) (EC 2.3.1.15), encoded by lp_1628 or lp_1629 or lp_1842. MetaNetX (MNX) Equation: MNXR69067
- Palmitoyl-ACP (n-C16:0ACP) + 1-hexadecanoyl-sn-glycerol 3-phosphate -> Acyl carrier protein + 1,2-dihexadecanoyl-sn-glycerol 3-phosphate in the cytosol. 1-hexadecanoyl-sn-glycerol 3-phosphate O-acyltransferase (n-C16:0) (EC 2.3.1.51), no gene assigned. MetaNetX (MNX) Equation: MNXR81583
- Cis-hexadec-9-enoyl-[acyl-carrier protein] (n-C16:1) + Glycerol 3-phosphate -> Acyl carrier protein + 1-hexadec-9-enoyl-sn-glycerol 3-phosphate in the cytosol. Glycerol-3-phosphate acyltransferase (C16:1) (EC 2.3.1.15), encoded by lp_1628 or lp_1629 or lp_1842. MetaNetX (MNX) Equation: MNXR82925
- Cis-hexadec-9-enoyl-[acyl-carrier protein] (n-C16:1) + 1-hexadec-9-enoyl-sn-glycerol 3-phosphate -> Acyl carrier protein + 1,2-dihexadec-9-enoyl-sn-glycerol 3-phosphate in the cytosol. 1-hexadec-7-enoyl-sn-glycerol 3-phosphate O-acyltransferase (n-C16:1) (EC 2.3.1.51), no gene assigned. MetaNetX (MNX) Equation: MNXR81585
- Octadecanoyl-ACP (n-C18:0ACP) + Glycerol 3-phosphate -> Acyl carrier protein + 1-octadecanoyl-sn-glycerol 3-phosphate in the cytosol. Glycerol-3-phosphate acyltransferase (C18:0) (EC 2.3.1.15), encoded by lp_1628 or lp_1629 or lp_1842. MetaNetX (MNX) Equation: MNXR82926
- Octadecanoyl-ACP (n-C18:0ACP) + 1-octadecanoyl-sn-glycerol 3-phosphate -> Acyl carrier protein + 1,2-dioctadecanoyl-sn-glycerol 3-phosphate in the cytosol. 1-octadecanoyl-sn-glycerol 3-phosphate O-acyltransferase (n-C18:0) (EC 2.3.1.51), no gene assigned. MetaNetX (MNX) Equation: MNXR81586
- Cis-octadec-11-enoyl-[acyl-carrier protein] (n-C18:1) + Glycerol 3-phosphate -> Acyl carrier protein + 1-octadec-11-enoyl-sn-glycerol 3-phosphate in the cytosol. Glycerol-3-phosphate acyltransferase (C18:1) (EC 2.3.1.15), encoded by lp_1628 or lp_1629 or lp_1842. MetaNetX (MNX) Equation: MNXR82928
- Cis-octadec-11-enoyl-[acyl-carrier protein] (n-C18:1) + 1-octadec-11-enoyl-sn-glycerol 3-phosphate -> Acyl carrier protein + 1,2-dioctadec-11-enoyl-sn-glycerol 3-phosphate in the cytosol. 1-octadec-7-enoyl-sn-glycerol 3-phosphate O-acyltransferase (n-C18:1) (EC 2.3.1.51), no gene assigned. MetaNetX (MNX) Equation: MNXR81588
- NAD+ + Glycerol 3-phosphate <-> H+ + NADH + Dihydroxyacetone phosphate in the cytosol. Glycerol-3-phosphate dehydrogenase (NAD) (EC 1.1.1.94), encoded by lp_0756. BioCyc: META:1.1.1.8-RXN
BioPath Reaction: RXN00456
MetaNetX (MNX) Equation: MNXR2438
RHEA: 11092;11093;11094;11095
KEGG Reaction: R00842
- Glycerol 3-phosphate + Menaquinone 7 -> Dihydroxyacetone phosphate + Menaquinol 7 in the cytosol. Glycerol 3 phosphate dehydrogenase  menaquinone 7, encoded by lp_0371.
- H2O + Sn-Glycero-3-phosphocholine -> H+ + Choline + Glycerol 3-phosphate in the periplasm. Glycerophosphodiester phosphodiesterase (Glycerophosphocholine) (EC 3.1.4.46), no gene assigned. BioCyc: META:3.1.4.2-RXN
BioPath Reaction: RXN00606
MetaNetX (MNX) Equation: MNXR2802
RHEA: 16061;16062;16063;16064
KEGG Reaction: R01030
- H2O + Glycerophosphoserine -> H+ + L-Serine + Glycerol 3-phosphate in the cytosol. Glycerophosphodiester phosphodiesterase (Glycerophosphoserine) (EC 3.1.4.46), encoded by lp_1328 or lp_2582. MetaNetX (MNX) Equation: MNXR83062
BioCyc: META:RXN-14136
- H2O + Sn-Glycero-3-phospho-1-inositol -> H+ + Myo-Inositol + Glycerol 3-phosphate in the cytosol. Glycerophosphodiester phosphodiesterase (Glycerophosphoinositol) (EC 3.1.4.44), encoded by lp_1328 or lp_2582. RHEA: 16501;16502;16503;16504
BioCyc: META:3.1.4.44-RXN
MetaNetX (MNX) Equation: MNXR2806
KEGG Reaction: R01193
- H2O + 2-Acyl-sn-glycero-3-phosphoethanolamine (n-C16:1) -> H+ + Hexadecenoate (n-C16:1) + Sn-Glycero-3-phosphoethanolamine in the cytosol. Lysophospholipase L2 (2-acylglycerophosphoethanolamine, n-C16:1), no gene assigned. MetaNetX (MNX) Equation: MNXR3315
- H2O + Sn-Glycero-3-phosphoethanolamine -> H+ + Glycerol 3-phosphate + Ethanolamine in the cytosol. Glycerophosphodiester phosphodiesterase (Glycerophosphoethanolamine) (EC 3.1.4.46), encoded by lp_1328 or lp_1578 or lp_2582. BioCyc: META:RXN-14160
BioPath Reaction: RXN00830
MetaNetX (MNX) Equation: MNXR2803
RHEA: 29319;29320;29321;29322
KEGG Reaction: R01470
- H2O + 2-Acyl-sn-glycero-3-phosphoglycerol (n-C18:1) -> H+ + Octadecenoate (n-C18:1) + Glycerophosphoglycerol in the cytosol. Lysophospholipase L2 (2-acylglycerophosphoglycerol, n-C18:1), no gene assigned. MetaNetX (MNX) Equation: MNXR3324
- H2O + Glycerophosphoglycerol -> H+ + Glycerol + Glycerol 3-phosphate in the cytosol. Glycerophosphodiester phosphodiesterase (Glycerophosphoglycerol) (EC 3.1.4.46), encoded by lp_1328 or lp_1578 or lp_2582. RHEA: 29907;29908;29909;29910
MetaNetX (MNX) Equation: MNXR69183
BioCyc: META:RXN-14073
- H2O + 1,2-didodecanoyl-sn-glycerol 3-phosphate -> 1,2-Diacyl-sn-glycerol (didodecanoyl, n-C12:0) + Phosphate in the periplasm. Phosphatidate phosphatase (periplasmic, n-C12:0), no gene assigned. MetaNetX (MNX) Equation: MNXR69628
- H2O + 1,2-ditetradecanoyl-sn-glycerol 3-phosphate -> 1,2-Diacyl-sn-glycerol (ditetradecanoyl, n-C14:0) + Phosphate in the periplasm. Phosphatidate phosphatase (periplasmic, n-C14:0), no gene assigned. MetaNetX (MNX) Equation: MNXR83551
- H2O + 1,2-ditetradec-7-enoyl-sn-glycerol 3-phosphate -> 1,2-Diacyl-sn-glycerol (ditetradec-7-enoyl, n-C14:1) + Phosphate in the periplasm. Phosphatidate phosphatase (periplasmic, n-C14:1), no gene assigned. MetaNetX (MNX) Equation: MNXR69630
- H2O + 1,2-dihexadecanoyl-sn-glycerol 3-phosphate -> 1,2-Diacyl-sn-glycerol (dihexadecanoyl, n-C16:0) + Phosphate in the periplasm. Phosphatidate phosphatase (periplasmic, n-C16:0) (EC 3.1.3.4), no gene assigned. MetaNetX (MNX) Equation: MNXR83552
- H2O + 1,2-dihexadec-9-enoyl-sn-glycerol 3-phosphate -> 1,2-Diacyl-sn-glycerol (dihexadec-9-enoyl, n-C16:1) + Phosphate in the periplasm. Phosphatidate phosphatase (periplasmic, n-C16:1), no gene assigned. MetaNetX (MNX) Equation: MNXR69632
- H2O + 1,2-dioctadecanoyl-sn-glycerol 3-phosphate -> 1,2-Diacyl-sn-glycerol (dioctadecanoyl, n-C18:0) + Phosphate in the periplasm. Phosphatidate phosphatase (periplasmic, n-C18:0), no gene assigned. MetaNetX (MNX) Equation: MNXR83555
- H2O + 1,2-dioctadec-11-enoyl-sn-glycerol 3-phosphate -> 1,2-Diacyl-sn-glycerol (dioctadec-11-enoyl, n-C18:1) + Phosphate in the periplasm. Phosphatidate phosphatase (periplasmic, n-C18:1), no gene assigned. MetaNetX (MNX) Equation: MNXR69634
- H2O + Phosphatidylglycerophosphate (dioctadec-11-enoyl, n-C18:1) -> Phosphate + Phosphatidylglycerol (dioctadec-11-enoyl, n-C18:1) in the periplasm. Phosphatidylglycerol phosphate phosphatase (periplasm, n-C18:1) (EC 3.1.3.27), no gene assigned. MetaNetX (MNX) Equation: MNXR69687
- H2O + Phosphatidylglycerol (dioctadec-11-enoyl, n-C18:1) -> H+ + 2-Acyl-sn-glycero-3-phosphoglycerol (n-C18:1) + Octadecenoate (n-C18:1) in the periplasm. Phospholipase A1 (phosphatidylglycerol, n-C18:1) (periplasm), no gene assigned. MetaNetX (MNX) Equation: MNXR4325
- H2O + Phosphatidylethanolamine (ditetradec-7-enoyl, n-C14:1) -> H+ + 2-Acyl-sn-glycero-3-phosphoethanolamine (n-C14:1) + Tetradecenoate (n-C14:1) in the periplasm. Phospholipase A1 (phosphatidylethanolamine, n-C14:1) (periplasm), no gene assigned. MetaNetX (MNX) Equation: MNXR69730
- H2O + Phosphatidylethanolamine (dihexadecanoyl, n-C16:0) -> H+ + 2-Acyl-sn-glycero-3-phosphoethanolamine (n-C16:0) + Hexadecanoate (n-C16:0) in the periplasm. Phospholipase A1 (phosphatidylethanolamine, n-C16:0) (periplasm) (EC 3.1.1.32), no gene assigned. MetaNetX (MNX) Equation: MNXR69731
- H2O + Phosphatidylethanolamine (dihexadec-9enoyl, n-C16:1) -> H+ + 2-Acyl-sn-glycero-3-phosphoethanolamine (n-C16:1) + Hexadecenoate (n-C16:1) in the periplasm. Phospholipase A1 (phosphatidylethanolamine, n-C16:1) (periplasm), no gene assigned. MetaNetX (MNX) Equation: MNXR83920
- H2O + Phosphatidylethanolamine (didodecanoyl, n-C12:0) -> H+ + Dodecanoate (n-C12:0) + 1-Acyl-sn-glycero-3-phosphoethanolamine (n-C12:0) in the periplasm. Phospholipase A2 (phosphatidylethanolamine, n-C12:0) (periplasm), no gene assigned. MetaNetX (MNX) Equation: MNXR83926
- H2O + 1-Acyl-sn-glycero-3-phosphoethanolamine (n-C12:0) -> H+ + Dodecanoate (n-C12:0) + Sn-Glycero-3-phosphoethanolamine in the periplasm. Lysophospholipase L1 (2-acylglycerophosphoethanolamine, n-C12:0) (periplasm), no gene assigned. MetaNetX (MNX) Equation: MNXR69338
- H2O + Phosphatidylethanolamine (ditetradecanoyl, n-C14:0) -> H+ + Tetradecanoate (n-C14:0) + 1-Acyl-sn-glycero-3-phosphoethanolamine (n-C14:0) in the periplasm. Phospholipase A2 (phosphatidylethanolamine, n-C14:0) (periplasm), no gene assigned. MetaNetX (MNX) Equation: MNXR83927
- H2O + 1-Acyl-sn-glycero-3-phosphoethanolamine (n-C14:0) -> H+ + Tetradecanoate (n-C14:0) + Sn-Glycero-3-phosphoethanolamine in the periplasm. Lysophospholipase L1 (2-acylglycerophosphoethanolamine, n-C14:0) (periplasm), no gene assigned. MetaNetX (MNX) Equation: MNXR69339
- H2O + Phosphatidylethanolamine (dioctadecanoyl, n-C18:0) -> H+ + Octadecanoate (n-C18:0) + 1-Acyl-sn-glycero-3-phosphoethanolamine (n-C18:0) in the periplasm. Phospholipase A2 (phosphatidylethanolamine, n-C18:0) (periplasm), no gene assigned. MetaNetX (MNX) Equation: MNXR69755
- H2O + 1-Acyl-sn-glycero-3-phosphoethanolamine (n-C18:0) -> H+ + Octadecanoate (n-C18:0) + Sn-Glycero-3-phosphoethanolamine in the periplasm. Lysophospholipase L1 (2-acylglycerophosphoethanolamine, n-C18:0) (periplasm), no gene assigned. MetaNetX (MNX) Equation: MNXR69342
- H2O + Phosphatidylglycerol (dihexadecanoyl, n-C16:0) -> H+ + Hexadecanoate (n-C16:0) + 1-Acyl-sn-glycero-3-phosphoglycerol (n-C16:0) in the periplasm. Phospholipase A2 (phosphatidylglycerol, n-C16:0) (periplasm), no gene assigned. MetaNetX (MNX) Equation: MNXR69760
- H2O + 1-Acyl-sn-glycero-3-phosphoglycerol (n-C16:0) -> H+ + Hexadecanoate (n-C16:0) + Glycerophosphoglycerol in the periplasm. Lysophospholipase L1 (2-acylglycerophosphoglycerol, n-C16:0) (periplasm), no gene assigned. MetaNetX (MNX) Equation: MNXR3286